One subsystem of Canto-Encalada2022-FBA of simultaneous degradation of ammonia and pollutants (sys-bio/antimony), a genome-scale metabolic model of Nitrosomonas europaea: 1 reaction.
The model file names no subsystems; reactions are grouped by the subsystem or pathway that their identifiers have in BiGG, VMH, KEGG or MetaCyc, so a group may be only a fragment of its pathway.

Boundary reactions, extracellular space, leaves the system: Glycerol.

Subsystem: glycerol degradation I